One subsystem of AGORA 1.03 Streptococcus pleomorphus DSM 20574, a genome-scale metabolic model of Streptococcus pleomorphus DSM 20574: 3 reactions and 2 genes.

1. Dimethylallyltranstransferase, EC 2.5.1.1
   Dimethylallyl diphosphate + Isopentenyl diphosphate → Geranyl diphosphate + Diphosphate  (cytosol)
   Genes: unknown gene and g.207294.CDS.493 and unknown genes

2. Geranyltranstransferase, EC 2.5.1.10
   Geranyl diphosphate + Isopentenyl diphosphate → Farnesyl diphosphate + Diphosphate  (cytosol)
   Genes: g.207294.CDS.493 and unknown genes

3. Farnesyltranstransferase, EC 2.5.1.29
   Farnesyl diphosphate + Isopentenyl diphosphate → 2-trans,6-trans,10-trans-geranylgeranyl diphosphate(3-) + Diphosphate  (cytosol)
   Genes: g.207294.CDS.1717

Subsystem: Cholesterol metabolism